Glycine, serine and threonine metabolism in an organism or community that the file does not name
Subsystem of GCF_964250425.1 (pascalaldo/bigg_models_data), a genome-scale metabolic model of an organism or community that the file does not name. It holds 3 reactions and 2 genes.
The model file names no subsystems; reactions are grouped by the subsystem or pathway that their identifiers have in BiGG, VMH, KEGG or MetaCyc, so a group may be only a fragment of its pathway.

reaction | equation | compartment | EC | gene rule | PMID
SERDA | L-Serine => 2-aminoprop-2-enoate + H2O + H+ | cytosol | - | CLOINNGCF_964250425_15535 | -
APDH | 2-aminoprop-2-enoate + H2O + H+ => Ammonium + Pyruvate | cytosol | - | - | -
Serine racemase | L-Serine <=> D-Serine | cytosol | 5.1.1.10, 5.1.1.18 | CLOINNGCF_964250425_19125 | -